One subsystem of SK_MEL_2_Zielinski_2017_core (PhysiCelldFBA/dfba_sbml_models), a genome-scale metabolic model of Homo sapiens: 5 reactions and 56 genes.
The model file names no subsystems; reactions are grouped by the subsystem or pathway that their identifiers have in BiGG, VMH, KEGG or MetaCyc, so a group may be only a fragment of its pathway.

1. thioredoxin reductase (NADPH), EC 1.6.4.5, 1.8.1.9
   H+ + NADPH + Oxidized thioredoxin => NADP+ + Reduced thioredoxin  (cytosol)
   Genes: TXNRD1 or TXNRD1 or TXNRD1 or TXNRD1

2. NADH2 u10m
   5 H+ [mitochondrion] + NADH [mitochondrion] + Ubiquinone-10 [mitochondrion] => NAD+ [mitochondrion] + Ubiquinol-10 [mitochondrion] + 4 H+ [t]
   Genes: (NDUFA12 and NDUFA13 and MT-ND1 and MT-ND2 and MT-ND3 and MT-ND4 and MT-ND4L and MT-ND5 and MT-ND6 and NDUFA1 and NDUFA10 and NDUFA11 and NDUFA2 and NDUFA3 and COXFA4 and NDUFA5 and NDUFA6 and NDUFA7 and NDUFA8 and NDUFA9 and NDUFAB1 and NDUFB1 and NDUFB10 and NDUFB2 and NDUFB3 and NDUFB4 and NDUFB5 and NDUFB6 and NDUFB7 and NDUFB8 and NDUFB9 and NDUFC1 and NDUFC2 and NDUFS1 and NDUFS2 and NDUFS3 and NDUFS4 and NDUFS5 and NDUFS6 and NDUFS7 and NDUFS8 and NDUFV1 and NDUFV2 and NDUFV3 and TUSC3) or (NDUFA12 and NDUFA13 and MT-ND1 and MT-ND2 and MT-ND3 and MT-ND4 and MT-ND4L and MT-ND5 and MT-ND6 and NDUFA1 and NDUFA10 and NDUFA11 and NDUFA2 and NDUFA3 and COXFA4 and NDUFA5 and NDUFA6 and NDUFA7 and NDUFA8 and NDUFA9 and NDUFAB1 and NDUFB1 and NDUFB10 and NDUFB2 and NDUFB3 and NDUFB4 and NDUFB5 and NDUFB6 and NDUFB7 and NDUFB8 and NDUFB9 and NDUFC1 and NDUFC2 and NDUFS1 and NDUFS2 and NDUFS3 and NDUFS4 and NDUFS5 and NDUFS6 and NDUFS7 and NDUFS8 and NDUFV1 and NDUFV2 and NDUFV3 and TUSC3) or (NDUFA12 and NDUFA13 and MT-ND1 and MT-ND2 and MT-ND3 and MT-ND4 and MT-ND4L and MT-ND5 and MT-ND6 and NDUFA1 and NDUFA10 and NDUFA11 and NDUFA2 and NDUFA3 and COXFA4 and NDUFA5 and NDUFA6 and NDUFA7 and NDUFA8 and NDUFA9 and NDUFAB1 and NDUFB1 and NDUFB10 and NDUFB2 and NDUFB3 and NDUFB4 and NDUFB5 and NDUFB6 and NDUFB7 and NDUFB8 and NDUFB9 and NDUFC1 and NDUFC2 and NDUFS1 and NDUFS2 and NDUFS3 and NDUFS4 and NDUFS5 and NDUFS6 and NDUFS7 and NDUFS8 and NDUFV1 and NDUFV2 and NDUFV3 and TUSC3) or (NDUFA12 and NDUFA13 and MT-ND1 and MT-ND2 and MT-ND3 and MT-ND4 and MT-ND4L and MT-ND5 and MT-ND6 and NDUFA1 and NDUFA10 and NDUFA11 and NDUFA2 and NDUFA3 and COXFA4 and NDUFA5 and NDUFA6 and NDUFA7 and NDUFA8 and NDUFA9 and NDUFAB1 and NDUFB1 and NDUFB10 and NDUFB2 and NDUFB3 and NDUFB4 and NDUFB5 and NDUFB6 and NDUFB7 and NDUFB8 and NDUFB9 and NDUFC1 and NDUFC2 and NDUFS1 and NDUFS2 and NDUFS3 and NDUFS4 and NDUFS5 and NDUFS6 and NDUFS7 and NDUFS8 and NDUFV1 and NDUFV2 and NDUFV3 and TUSC3) or (NDUFA12 and NDUFA13 and MT-ND1 and MT-ND2 and MT-ND3 and MT-ND4 and MT-ND4L and MT-ND5 and MT-ND6 and NDUFA1 and NDUFA10 and NDUFA11 and NDUFA2 and NDUFA3 and COXFA4 and NDUFA5 and NDUFA6 and NDUFA7 and NDUFA8 and NDUFA9 and NDUFAB1 and NDUFB1 and NDUFB10 and NDUFB2 and NDUFB3 and NDUFB4 and NDUFB5 and NDUFB6 and NDUFB7 and NDUFB8 and NDUFB9 and NDUFC1 and NDUFC2 and NDUFS1 and NDUFS2 and NDUFS3 and NDUFS4 and NDUFS5 and NDUFS6 and NDUFS7 and NDUFS8 and NDUFV1 and NDUFV2 and NDUFV3 and TUSC3) or (NDUFA12 and NDUFA13 and MT-ND1 and MT-ND2 and MT-ND3 and MT-ND4 and MT-ND4L and MT-ND5 and MT-ND6 and NDUFA1 and NDUFA10 and NDUFA11 and NDUFA2 and NDUFA3 and COXFA4 and NDUFA5 and NDUFA6 and NDUFA7 and NDUFA8 and NDUFA9 and NDUFAB1 and NDUFB1 and NDUFB10 and NDUFB2 and NDUFB3 and NDUFB4 and NDUFB5 and NDUFB6 and NDUFB7 and NDUFB8 and NDUFB9 and NDUFC1 and NDUFC2 and NDUFS1 and NDUFS2 and NDUFS3 and NDUFS4 and NDUFS5 and NDUFS6 and NDUFS7 and NDUFS8 and NDUFV1 and NDUFV2 and NDUFV3 and TUSC3) or (NDUFA12 and NDUFA13 and MT-ND1 and MT-ND2 and MT-ND3 and MT-ND4 and MT-ND4L and MT-ND5 and MT-ND6 and NDUFA1 and NDUFA10 and NDUFA11 and NDUFA2 and NDUFA3 and COXFA4 and NDUFA5 and NDUFA6 and NDUFA7 and NDUFA8 and NDUFA9 and NDUFAB1 and NDUFB1 and NDUFB10 and NDUFB2 and NDUFB3 and NDUFB4 and NDUFB5 and NDUFB6 and NDUFB7 and NDUFB8 and NDUFB9 and NDUFC1 and NDUFC2 and NDUFS1 and NDUFS2 and NDUFS3 and NDUFS4 and NDUFS5 and NDUFS6 and NDUFS7 and NDUFS8 and NDUFV1 and NDUFV2 and NDUFV3 and TUSC3) or (NDUFA12 and NDUFA13 and MT-ND1 and MT-ND2 and MT-ND3 and MT-ND4 and MT-ND4L and MT-ND5 and MT-ND6 and NDUFA1 and NDUFA10 and NDUFA11 and NDUFA2 and NDUFA3 and COXFA4 and NDUFA5 and NDUFA6 and NDUFA7 and NDUFA8 and NDUFA9 and NDUFAB1 and NDUFB1 and NDUFB10 and NDUFB2 and NDUFB3 and NDUFB4 and NDUFB5 and NDUFB6 and NDUFB7 and NDUFB8 and NDUFB9 and NDUFC1 and NDUFC2 and NDUFS1 and NDUFS2 and NDUFS3 and NDUFS4 and NDUFS5 and NDUFS6 and NDUFS7 and NDUFS8 and NDUFV1 and NDUFV2 and NDUFV3 and TUSC3)

3. ATP synthase (four protons for one ATP), EC 3.6.3.14
   ADP [mitochondrion] + Phosphate [mitochondrion] + 4 H+ [t] => ATP [mitochondrion] + 3 H+ [mitochondrion] + H2O [mitochondrion]

4. CYOR u10m
   2 Ferricytochrome c [mitochondrion] + 2 H+ [mitochondrion] + Ubiquinol-10 [mitochondrion] => 2 Ferrocytochrome C [mitochondrion] + Ubiquinone-10 [mitochondrion] + 4 H+ [t]
   Genes: (CYC1 and MT-CYB and UQCR10 and UQCRQ and UQCR11 and UQCRB and UQCRC1 and UQCRC2 and UQCRFS1 and UQCRH) or (CYC1 and MT-CYB and UQCR10 and UQCRQ and UQCR11 and UQCRB and UQCRC1 and UQCRC2 and UQCRFS1 and UQCRH)

5. Cytochromecoxidase,mitochondrialComplexIV, EC 1.9.3.1
   4 Ferrocytochrome C [mitochondrion] + 8 H+ [mitochondrion] + O2 [mitochondrion] => 4 Ferricytochrome c [mitochondrion] + 2 H2O [mitochondrion] + 4 H+ [t]
   Genes: (UQCRC1 and UQCRH and MT-CYB and UQCR11 and UQCR10 and UQCRC2 and CYC1 and UQCRFS1 and UQCRQ and UQCRB) or (UQCRC1 and UQCRH and UQCR10 and UQCR11 and MT-CYB and UQCRC2 and UQCRFS1 and CYC1 and UQCRQ and UQCRB)

Subsystem: Oxidative Phosphorylation